Xenobiotic tolerance in an organism or community that the file does not name
Subsystem of CC4414_CarveMe_Model (pramotec/GSMN_chlamy), a genome-scale metabolic model of an organism or community that the file does not name. It holds 10 reactions and 3 genes.
The model file names no subsystems; reactions are grouped by the subsystem or pathway that their identifiers have in BiGG, VMH, KEGG or MetaCyc, so a group may be only a fragment of its pathway.

- H+ + 2 NADPH + 2 4 6 Trinitrotoluene → 4 Hydroxylamino 2 6 dinitrotoluene + H2O + 2 NADP+ in the cytosol. TNT nitroreductase 4 Hydroxylamino 2 6 dinitrotoluene, encoded by g11646_t1 or g16798_t1 or g5369_t1.
- 4 Hydroxylamino 2 6 dinitrotoluene + 2 4 6 trinitrotoluene Meisenheimer dihydride complex → N N bis 3 5 dinitrotolyl amine + H2O + Nitrite in the cytosol. 2 4 6 dinitrotoluene meisenheimer dihydrideTNT derived hydroxylamines condensation, spontaneous (no gene).
- N N bis 3 5 dinitrotolyl amine [cytosol] + H+ [periplasm] → N N bis 3 5 dinitrotolyl amine [extracellular space] + H+ [cytosol]. N N bis 3 5 dinitrotolyl  amine extrusion pump, no gene assigned.
- H+ + 2 NADH + 2 4 6 Trinitrotoluene → 4 Hydroxylamino 2 6 dinitrotoluene + H2O + 2 NAD+ in the cytosol. TNT nitroreductase 4 Hydroxylamino 2 6 dinitrotoluene, encoded by g5369_t1.
- H+ + 2 NADPH + 2 4 6 Trinitrotoluene → 2 Hydroxylamino 4 6 dinitrotoluene + H2O + 2 NADP+ in the cytosol. TNT nitroreductase 2 Hydroxylamino 4 6 dinitrotoluene, encoded by g11646_t1 or g16798_t1 or g5369_t1.
- 2 Hydroxylamino 4 6 dinitrotoluene + 2 4 6 trinitrotoluene Meisenheimer dihydride complex → N 2 methyl 3 5 dinitrophenyl 4 methyl 3 5 dinitroaniline + H2O + Nitrite in the cytosol. 2 4 6 dinitrotoluene meisenheimer dihydrideTNT derived hydroxylamines condensation, spontaneous (no gene).
- N 2 methyl 3 5 dinitrophenyl 4 methyl 3 5 dinitroaniline [cytosol] + H+ [periplasm] → N 2 methyl 3 5 dinitrophenyl 4 methyl 3 5 dinitroaniline [extracellular space] + H+ [cytosol]. N  2 methyl 3 5 dinitrophenyl  4 methyl 3 5 dinitroaniline extrusion pump, no gene assigned.
- H+ + 2 NADH + 2 4 6 Trinitrotoluene → 2 Hydroxylamino 4 6 dinitrotoluene + H2O + 2 NAD+ in the cytosol. TNT nitroreductase 2 Hydroxylamino 4 6 dinitrotoluene, encoded by g5369_t1.
- H+ + NADPH + 2 2 4 6 Trinitrotoluene → NADP+ + 2 2 4 6 Trinitrotoluene Meisenheimer monohydride complex in the cytosol. TNT nitroreductase Meisenheimer monohydride complex forming, encoded by g5369_t1.
- H+ + NADPH + 2 2 4 6 Trinitrotoluene Meisenheimer monohydride complex → NADP+ + 2 2 4 6 trinitrotoluene Meisenheimer dihydride complex in the cytosol. TNT nitroreductase Meisenheimer dihydride complex forming, encoded by g5369_t1.